1262895.0 (lanl/friendlyNets): Fatty acid biosynthesis
Organism: Eubacterium sp. CAG:86
24 reactions and 13 genes.
The model file names no subsystems; reactions are grouped by the subsystem or pathway that their identifiers have in BiGG, VMH, KEGG or MetaCyc, so a group may be only a fragment of its pathway.

- (R)-3-Hydroxyoctanoyl-[acyl-carrier protein] <-> (2E)-Octenoyl-[acp] + H2O in the cytosol. (3R)-3-Hydroxybutanoyl-[acyl-carrier-protein] hydro-lyase (EC 2.3.1.85, 2.3.1.86, 4.2.1.58), encoded by CCX84588.1.
- (R)-3-Hydroxybutanoyl-[acyl-carrier protein] <-> But-2-enoyl-[acyl-carrier protein] + H2O in the cytosol. (3R)-3-Hydroxybutanoyl-[acyl-carrier-protein] hydro-lyase (EC 4.2.1.58), encoded by CCX84588.1.
- HMA <-> (2E)-Tetradecenoyl-[acp] + H2O in the cytosol. (3R)-3-Hydroxypalmitoyl-[acyl-carrier-protein] hydro-lyase (EC 2.3.1.85, 2.3.1.86, 4.2.1.59), encoded by CCX84588.1.
- R-3-hydroxypalmitoyl-acyl-carrierprotein- + NADP <-> 3-oxohexadecanoyl-acp + NADPH in the cytosol. (3R)-3-Hydroxypalmitoyl-[acyl-carrier-protein]:NADP+ oxidoreductase (EC 1.1.1.100, 2.3.1.85, 2.3.1.86), encoded by CCX84591.1.
- D-3-Hydroxydodecanoyl-[acp] + NADP <-> NADPH + 3-oxododecanoyl-acp in the cytosol. (3R)-3-Hydroxydodecanoyl-[acyl-carrier-protein]:NADP+ oxidoreductase (EC 1.1.1.100, 2.3.1.85, 2.3.1.86), encoded by CCX84591.1.
- (R)-3-Hydroxydecanoyl-[acyl-carrier protein] + NADP <-> 3-oxodecanoyl-acp + NADPH + H+ in the cytosol. (3R)-3-Hydroxydecanoyl-[acyl-carrier-protein]:NADP+ oxidoreductase (EC 1.1.1.100, 2.3.1.85, 2.3.1.86), encoded by CCX84591.1.
- D-3-Hydroxyhexanoyl-[acp] + NADP <-> NADPH + 3-Oxohexanoyl-[acp] in the cytosol. (3R)-3-Hydroxyhexanoyl-[acyl-carrier-protein]:NADP+ oxidoreductase (EC 1.1.1.100, 2.3.1.85, 2.3.1.86), encoded by CCX84591.1.
- D-3-Hydroxyhexanoyl-[acp] <-> (2E)-Hexenoyl-[acp] + H2O in the cytosol. (3R)-3-Hydroxybutanoyl-[acyl-carrier-protein] hydro-lyase (EC 2.3.1.85, 2.3.1.86, 4.2.1.58), encoded by CCX84588.1.
- NADP + (R)-3-Hydroxybutanoyl-[acyl-carrier protein] <-> NADPH + Acetoacetyl-ACP in the cytosol. (3R)-3-Hydroxybutanoyl-[acyl-carrier protein]:NADP+ oxidoreductase (EC 1.1.1.100, 2.3.1.85, 2.3.1.86), encoded by CCX84591.1.
- ATP + CoA + Palmitate -> Palmitoyl-CoA + PPi + AMP + H+ in the cytosol. Palmitate:CoA ligase (AMP-forming) (EC 6.2.1.3), encoded by CCX84713.1 or CCX84832.1 or CCX84723.1.
- NADP + HMA <-> NADPH + 3-oxotetradecanoyl-acp in the cytosol. (3R)-3-Hydroxytetradecanoyl-[acyl-carrier-protein]:NADP+ oxidoreductase (EC 1.1.1.100, 2.3.1.85, 2.3.1.86), encoded by CCX84591.1.
- D-3-Hydroxydodecanoyl-[acp] <-> (2E)-Dodecenoyl-[acp] + H2O in the cytosol. (3R)-3-Hydroxybutanoyl-[acyl-carrier-protein] hydro-lyase (EC 2.3.1.85, 2.3.1.86, 4.2.1.58), encoded by CCX84588.1.
- ATP + Acetyl-CoA + H2CO3 -> ADP + Phosphate + H+ + Malonyl-CoA in the cytosol. Acetyl-CoA:carbon-dioxide ligase (ADP-forming) (EC 6.4.1.2), encoded by CCX83902.1 or CCX83905.1 or CCX84586.1 or CCX83905.1.
- H+ + Malonyl-CoA + ACP <-> CoA + Malonyl-acyl-carrierprotein- in the cytosol. Malonyl-CoA:[acyl-carrier-protein] S-malonyltransferase (EC 2.3.1.39, 2.3.1.85, 2.3.1.86), encoded by CCX84592.1 or CCX82476.1 or CCX84594.1.
- Butyryl-ACP + Malonyl-acyl-carrierprotein- -> 3-Oxohexanoyl-[acp] + CO2 + ACP in the cytosol. butyryl-[acyl-carrier protein]:malonyl-[acyl-carrier-protein] C-acyltransferase (decarboxylating) (EC 2.3.1.179, 2.3.1.180, 2.3.1.41), encoded by CCX84590.1.
- Acetyl-CoA + ACP <-> CoA + Acetyl-ACP in the cytosol. acetyl-CoA:[acyl-carrier-protein] S-acetyltransferase (EC 2.3.1.179, 2.3.1.180, 2.3.1.38), encoded by CCX82476.1 or CCX84594.1.
- Acetyl-ACP + Malonyl-acyl-carrierprotein- -> CO2 + Acetoacetyl-ACP + ACP in the cytosol. Acyl-[acyl-carrier-protein]:malonyl-[acyl-carrier-protein] C-acyltransferase (decarboxylating) (EC 2.3.1.179, 2.3.1.180, 2.3.1.41), encoded by CCX84590.1.
- Hexanoyl-ACP + H+ + Malonyl-acyl-carrierprotein- -> 3-oxooctanoyl-acp + CO2 + ACP in the cytosol. hexanoyl-[acyl-carrier protein]:malonyl-[acyl-carrier-protein] C-acyltransferase (decarboxylating) (EC 2.3.1.179, 2.3.1.180, 2.3.1.41), encoded by CCX84590.1.
- NADP + (R)-3-Hydroxyoctanoyl-[acyl-carrier protein] <-> NADPH + H+ + 3-oxooctanoyl-acp in the cytosol. (3R)-3-Hydroxyoctanoyl-[acyl-carrier-protein]:NADP+ oxidoreductase (EC 1.1.1.100, 2.3.1.85, 2.3.1.86), encoded by CCX84591.1.
- Acetyl-CoA + Malonyl-acyl-carrierprotein- -> Acetoacetyl-ACP + CoA + CO2 in the cytosol. FabH (EC 2.3.1.180), encoded by CCX84595.1.
- Decanoyl-ACP + Malonyl-acyl-carrierprotein- -> 3-oxododecanoyl-acp + CO2 + ACP in the cytosol. Decanoyl-[acyl-carrier protein]:malonyl-[acyl-carrier-protein] C-acyltransferase (decarboxylating) (EC 2.3.1.179, 2.3.1.180, 2.3.1.41), encoded by CCX84590.1.
- Dodecanoyl-ACP + Malonyl-acyl-carrierprotein- -> 3-oxotetradecanoyl-acp + CO2 + ACP in the cytosol. dodecanoyl-[acyl-carrier-protein]:malonyl-[acyl-carrier-protein] C-acyltransferase (decarboxylating) (EC 2.3.1.179, 2.3.1.180, 2.3.1.41), encoded by CCX84590.1.
- Myristoyl-ACP + Malonyl-acyl-carrierprotein- -> CO2 + 3-oxohexadecanoyl-acp + ACP in the cytosol. Tetradecanoyl-[acyl-carrier protein]:malonyl-[acyl-carrier-protein] C-acyltransferase (decarboxylating) (EC 2.3.1.179, 2.3.1.180, 2.3.1.41), encoded by CCX84590.1.
- Octanoyl-ACP + Malonyl-acyl-carrierprotein- -> CO2 + 3-oxodecanoyl-acp + ACP in the cytosol. Octanoyl-[acyl-carrier protein]:malonyl-[acyl-carrier-protein] C-acyltransferase (decarboxylating) (EC 2.3.1.179, 2.3.1.180, 2.3.1.41), encoded by CCX84590.1.

Genes: CCX84588.1, CCX84590.1, CCX84595.1, CCX84591.1, CCX84592.1, CCX82476.1, CCX84594.1, CCX84713.1, CCX84832.1, CCX84723.1, CCX83902.1, CCX83905.1, CCX84586.1